ceramide degradation by alpha-oxidation in Treponema bryantii NK4A124
Subsystem of Treponema_bryantii_NK4A124_[TrebryNK4A124_FD] (thh32/MiMiC2), a genome-scale metabolic model of Treponema bryantii NK4A124. It holds 33 reactions and 4 genes.

1. Butanoate:CoA ligase (AMP-forming) (rxn00873_c0), EC 6.2.1.3
   ATP + CoA + Butyrate -> H+ + AMP + PPi + Butyryl-CoA  (cytosol)
   Genes: scaffold00008_129241_127694 or scaffold00009_130019_128418 or scaffold00009_126757_125171 or scaffold00018_18813_20252
   KEGG R01176; MetaNetX MNXR106852

2. Palmitate:CoA ligase (AMP-forming) (rxn00947_c0), EC 6.2.1.3
   ATP + CoA + Palmitate -> H+ + AMP + PPi + Palmitoyl-CoA  (cytosol)
   Genes: scaffold00009_130019_128418 or scaffold00018_18813_20252
   KEGG R01280; MetaNetX MNXR99153

3. FACOAL140(ISO) (rxn05247_c0), EC 6.2.1.3
   ATP + CoA + fa1 -> AMP + PPi + fa1coa  (cytosol)
   Genes: scaffold00009_130019_128418 or scaffold00018_18813_20252

4. FACOAL150(anteiso) (rxn05248_c0), EC 6.2.1.3
   ATP + CoA + fa4 -> AMP + PPi + fa4coa  (cytosol)
   Genes: scaffold00009_130019_128418 or scaffold00018_18813_20252

5. FACOAL150(ISO) (rxn05249_c0), EC 6.2.1.3
   ATP + CoA + fa3 -> AMP + PPi + fa3coa  (cytosol)
   Genes: scaffold00009_130019_128418 or scaffold00018_18813_20252

6. FACOAL160(ISO) (rxn05250_c0), EC 6.2.1.3
   ATP + CoA + fa6 -> AMP + PPi + fa6coa  (cytosol)
   Genes: scaffold00009_130019_128418 or scaffold00018_18813_20252

7. FACOAL170(anteiso) (rxn05251_c0), EC 6.2.1.3
   ATP + CoA + fa12 -> AMP + PPi + fa12coa  (cytosol)
   Genes: scaffold00009_130019_128418 or scaffold00018_18813_20252

8. FACOAL170(ISO) (rxn05252_c0), EC 6.2.1.3
   ATP + CoA + fa11 -> AMP + PPi + fa11coa  (cytosol)
   Genes: scaffold00009_130019_128418 or scaffold00018_18813_20252

9. acyl-coenzyme A ligase (rxn05736_c0), EC 6.2.1.3
   ATP + CoA + Myristic acid -> H+ + AMP + PPi + Myristoyl-CoA  (cytosol)
   Genes: scaffold00009_130019_128418 or scaffold00018_18813_20252

10. fatty-acid-CoA ligase (decanoate transport via vectoral Co-A coupling) (rxn08448_c0), EC 6.2.1.3
   ATP [cytosol] + CoA [cytosol] + H+ [extracellular space] + Decanoate [extracellular space] -> 2 H+ [cytosol] + AMP [cytosol] + PPi [cytosol] + Decanoyl-CoA [cytosol]
   Genes: scaffold00009_130019_128418 or scaffold00018_18813_20252

11. fatty-acid-CoA ligase (dodecanoate transport via vectoral Co-A coupling) (rxn08449_c0), EC 6.2.1.3
   ATP [cytosol] + CoA [cytosol] + H+ [extracellular space] + ddca [extracellular space] -> 2 H+ [cytosol] + AMP [cytosol] + PPi [cytosol] + Lauroyl-CoA [cytosol]
   Genes: scaffold00009_130019_128418 or scaffold00018_18813_20252

12. fatty-acid-CoA ligase (tetradecanoate transport via vectoral Co-A coupling) (rxn08450_c0), EC 6.2.1.3
   ATP [cytosol] + CoA [cytosol] + H+ [extracellular space] + Myristic acid [extracellular space] -> 2 H+ [cytosol] + AMP [cytosol] + PPi [cytosol] + Myristoyl-CoA [cytosol]
   Genes: scaffold00009_130019_128418 or scaffold00018_18813_20252

13. fatty-acid-CoA ligase (tetradecenoate transport via vectoral Co-A coupling) (rxn08451_c0), EC 6.2.1.3
   ATP [cytosol] + CoA [cytosol] + H+ [extracellular space] + tetradecenoate [extracellular space] -> H+ [cytosol] + AMP [cytosol] + PPi [cytosol] + Tetradecenoyl-CoA [cytosol]
   Genes: scaffold00009_130019_128418 or scaffold00018_18813_20252

14. fatty-acid-CoA ligase (hexadecanoate transport via vectoral Co-A coupling) (rxn08452_c0), EC 6.2.1.3
   ATP [cytosol] + CoA [cytosol] + H+ [extracellular space] + Palmitate [extracellular space] -> 2 H+ [cytosol] + AMP [cytosol] + PPi [cytosol] + Palmitoyl-CoA [cytosol]
   Genes: scaffold00009_130019_128418 or scaffold00018_18813_20252

15. fatty-acid-CoA ligase (hexadecenoate transport via vectoral Co-A coupling) (rxn08453_c0), EC 6.2.1.3
   ATP [cytosol] + CoA [cytosol] + H+ [extracellular space] + hexadecenoate [extracellular space] -> H+ [cytosol] + AMP [cytosol] + PPi [cytosol] + Hexadecenoyl-CoA [cytosol]
   Genes: scaffold00009_130019_128418 or scaffold00018_18813_20252

16. fatty-acid-CoA ligase (octadecanoate transport via vectoral Co-A coupling) (rxn08454_c0), EC 6.2.1.3
   ATP [cytosol] + CoA [cytosol] + H+ [extracellular space] + ocdca [extracellular space] -> 2 H+ [cytosol] + AMP [cytosol] + PPi [cytosol] + strcoa [cytosol]
   Genes: scaffold00009_130019_128418 or scaffold00018_18813_20252

17. fatty-acid-CoA ligase (octadecenoate transport via vectoral Co-A coupling) (rxn08455_c0), EC 6.2.1.3
   ATP [cytosol] + CoA [cytosol] + H+ [extracellular space] + octadecenoate [extracellular space] -> H+ [cytosol] + AMP [cytosol] + PPi [cytosol] + Octadecenoyl-CoA [cytosol]
   Genes: scaffold00009_130019_128418 or scaffold00018_18813_20252

18. fatty-acid-CoA ligase (hexanoate transport via vectoral Co-A coupling) (rxn08456_c0), EC 6.2.1.3
   ATP [cytosol] + CoA [cytosol] + H+ [extracellular space] + Hexanoate [extracellular space] -> 2 H+ [cytosol] + AMP [cytosol] + PPi [cytosol] + Hexanoyl-CoA [cytosol]
   Genes: scaffold00009_130019_128418 or scaffold00018_18813_20252

19. fatty-acid-CoA ligase (octanoate transport via vectoral Co-A coupling) (rxn08457_c0), EC 6.2.1.3
   ATP [cytosol] + CoA [cytosol] + H+ [extracellular space] + octanoate [extracellular space] -> 2 H+ [cytosol] + AMP [cytosol] + PPi [cytosol] + Octanoyl-CoA [cytosol]
   Genes: scaffold00009_130019_128418 or scaffold00018_18813_20252

20. octanoyl-CoA ligase (rxn09444_c0), EC 6.2.1.3
   ATP + CoA + octanoate -> H+ + AMP + PPi + Octanoyl-CoA  (cytosol)
   Genes: scaffold00009_130019_128418 or scaffold00018_18813_20252
   MetaNetX MNXR99205

21. fatty-acid--CoA ligase (octadecynoate) (rxn09447_c0), EC 6.2.1.3
   ATP + CoA + octadecynoate -> AMP + PPi + Octadecynoyl-CoA  (cytosol)
   Genes: scaffold00009_130019_128418 or scaffold00018_18813_20252

22. acyl-coenzyme A ligase (rxn09449_c0), EC 6.2.1.3
   ATP + CoA + ocdca -> H+ + AMP + PPi + strcoa  (cytosol)
   Genes: scaffold00009_130019_128418 or scaffold00018_18813_20252
   MetaNetX MNXR99164

23. acyl-coenzyme A ligase (rxn09452_c0), EC 6.2.1.3
   ATP + CoA + ddca -> H+ + AMP + PPi + Lauroyl-CoA  (cytosol)
   Genes: scaffold00009_130019_128418 or scaffold00018_18813_20252
   MetaNetX MNXR120051

24. fatty-acid--CoA ligase (decanoate), peroxisomal (rxn09453_c0), EC 6.2.1.3
   ATP + CoA + Decanoate -> H+ + AMP + PPi + Decanoyl-CoA  (cytosol)
   Genes: scaffold00009_130019_128418 or scaffold00018_18813_20252
   MetaNetX MNXR118203

25. fatty-acid--CoA ligase (Iso-C16:1) (rxn10019_c0), EC 6.2.1.3
   ATP + CoA + Fatty acid (Iso-C16:1) <-> H+ + AMP + PPi + Iso-C16:1 CoA  (cytosol)
   Genes: scaffold00009_130019_128418 or scaffold00018_18813_20252

26. fatty-acid--CoA ligase (anteiso-C17:1) (rxn10020_c0), EC 6.2.1.3
   ATP + CoA + Fatty acid (Anteiso-C17:1) <-> H+ + AMP + PPi + Anteiso-C17:1 CoA  (cytosol)
   Genes: scaffold00009_130019_128418 or scaffold00018_18813_20252

27. fatty-acid--CoA ligase (Iso-C17:1) (rxn10021_c0), EC 6.2.1.3
   ATP + CoA + Fatty acid (Iso-C17:1) <-> H+ + AMP + PPi + Iso-C17:1 CoA  (cytosol)
   Genes: scaffold00009_130019_128418 or scaffold00018_18813_20252

28. fatty-acid--CoA ligase (Iso-C14:0) (rxn10404_c0), EC 6.2.1.3
   ATP + CoA + fa1 -> AMP + PPi + Iso-C14:0 CoA  (cytosol)
   Genes: scaffold00009_130019_128418 or scaffold00018_18813_20252

29. fatty-acid--CoA ligase (anteiso-C15:0) (rxn10405_c0), EC 6.2.1.3
   ATP + CoA + fa4 -> AMP + PPi + Anteiso-C15:0 CoA  (cytosol)
   Genes: scaffold00009_130019_128418 or scaffold00018_18813_20252

30. fatty-acid--CoA ligase (Iso-C15:0) (rxn10406_c0), EC 6.2.1.3
   ATP + CoA + fa3 -> AMP + PPi + Iso-C15:0 CoA  (cytosol)
   Genes: scaffold00009_130019_128418 or scaffold00018_18813_20252

31. fatty-acid--CoA ligase (Iso-C16:0) (rxn10407_c0), EC 6.2.1.3
   ATP + CoA + fa6 -> AMP + PPi + Iso-C16:0 CoA  (cytosol)
   Genes: scaffold00009_130019_128418 or scaffold00018_18813_20252

32. fatty-acid--CoA ligase (Iso-C17:0) (rxn10409_c0), EC 6.2.1.3
   ATP + CoA + fa11 -> AMP + PPi + Iso-C17:0 CoA  (cytosol)
   Genes: scaffold00009_130019_128418 or scaffold00018_18813_20252

33. acyl coa transferase (c18:1(c9)) (rxn12282_c0), EC 6.2.1.3
   ATP + CoA + Oleate -> H+ + AMP + PPi + cis-octadec-9-enoyl-coa  (cytosol)
   Genes: scaffold00009_130019_128418 or scaffold00018_18813_20252
   MetaNetX MNXR122919